2-Acyl-sn-glycero-3-phosphoglycerol (N-C16:0) metabolism (SMP0708722)

Organism: Flavobacterium psychrophilum JIP02/86
Category: Metabolite Pathway / Metabolic
Propagated by homology from SMP0653536

Description
The metabolism of 1-Acyl-sn-glycero-3-phosphoethanolamine compounds represents a tightly coordinated sequence of biosynthetic and degradative processes that connect lipid metabolism with central carbon pathways such as glycolysis. The pathway typically begins with the formation of glycerol 3-phosphate, generated through the NADPH-dependent reduction of dihydroxyacetone phosphate (DHAP) by glycerol-3-phosphate dehydrogenase, linking the lipid pathway to glycolytic intermediates. This glycerol 3-phosphate then serves as a foundational scaffold for phospholipid biosynthesis. In the first acylation step, glycerol-3-phosphate acyltransferase transfers an acyl group from a corresponding acyl-CoA (such as lauroyl-, myristoyl-, or palmitoyl-CoA) to the sn-1 position, producing a lysophosphatidic acid (LysoPA) species. A second acyl chain, typically unsaturated, is added at the sn-2 position by 1-acylglycerol-3-phosphate O-acyltransferase, forming a fully acylated phosphatidic acid (PA). This PA is then activated by CDP-diglyceride synthetase using cytidine triphosphate (CTP) to yield CDP-diacylglycerol (CDP-DG), a key intermediate in the biosynthesis of phospholipids. Through the action of phosphatidylserine synthase, L-serine is incorporated to form phosphatidylserine (PS), which is subsequently decarboxylated by phosphatidylserine decarboxylase to produce phosphatidylethanolamine (PE). This PE can then undergo N-acylation of its ethanolamine headgroup, catalyzed by phospholipase A1, which transfers an additional acyl group (often saturated) from an acyl-CoA to form 1-Acyl-sn-glycero-3-phosphoethanolamine (N-acyl-PE). At this point, the N-acyl-PE molecule may function as a membrane-associated signaling or structural lipid. However, it can also be routed back into central metabolism. Glycerophosphoryl diester phosphodiesterase hydrolyzes the compound to yield 1-acyl-sn-glycerol 3-phosphate, ethanolamine, and a proton. The liberated ethanolamine is further catabolized by ethanolamine ammonia-lyase, which converts it into acetaldehyde and ammonia. Acetaldehyde is then oxidized by acetaldehyde dehydrogenase in the presence of NAD⁺ and Coenzyme A to form acetyl-CoA, a core metabolic intermediate that feeds directly into the TCA cycle or glycolysis via the acetyl-CoA.